Generic genome-scale metabolic model of Homo sapiens (saracardoso/Metabolic_Models): Bile acid biosynthesis (part 1 of 2)
Organism: Homo sapiens
264 reactions and 97 genes.

1. HMR_1581, EC 1.14.13.17
   cholesterol + H+ + NADPH + O2 -> 7alpha-hydroxycholesterol + H2O + NADP+  (endoplasmic reticulum)
   Genes: CYP7A1
   Evidence: PMID 1591235, 2106520, 7288293

2. HMR_1584, EC 1.1.1.181
   7alpha-hydroxycholesterol + NAD+ -> 7alpha-hydroxycholest-4-en-3-one + H+ + NADH  (endoplasmic reticulum)
   Genes: HSD3B7

3. HMR_1589, EC 1.14.13.95
   7alpha-hydroxycholest-4-en-3-one + H+ + NADPH + O2 -> 7alpha,12alpha-dihydroxycholest-4-en-3-one + H2O + NADP+  (endoplasmic reticulum)
   Genes: CYP8B1
   Evidence: PMID 1591235, 6806291

4. HMR_1590, EC 1.14.13.95
   7alpha-hydroxycholest-4-en-3-one + H+ + NADH + O2 -> 7alpha,12alpha-dihydroxycholest-4-en-3-one + H2O + NAD+  (endoplasmic reticulum)
   Genes: CYP8B1

5. Cholest-5-Ene-3Beta, 7Alpha-Diol:NAD+ 3-Oxidoreductase Bile Acid Biosynthesis (r0672), EC 1.1.1.181
   25-hydroxycholesterol + NADP+ <-> 7alpha-hydroxycholest-4-en-3-one + H+ + NADPH  (endoplasmic reticulum)
   Genes: HSD3B7
   Evidence: PMID 12679481

6. HMR_1585, EC 1.1.1.181
   7alpha-hydroxycholesterol + NADP+ -> 7alpha-hydroxycholest-4-en-3-one + H+ + NADPH  (endoplasmic reticulum)
   Genes: HSD3B7
   Evidence: PMID 12679481

7. HMR_1595, EC 1.3.1.3, 1.3.99.6
   7alpha,12alpha-dihydroxycholest-4-en-3-one + H+ + NADPH -> 7alpha,12alpha-dihydroxy-5beta-cholestan-3-one + NADP+  (cytosol)
   Genes: AKR1D1
   Evidence: PMID 7508385

8. HMR_1598, EC 1.1.1.50
   7alpha,12alpha-dihydroxy-5beta-cholestan-3-one + H+ + NADH -> 5beta-cholestan-3alpha,7alpha,12alpha-triol + NAD+  (cytosol)
   Genes: AKR1C4
   Evidence: PMID 1591235, 3459552

9. HMR_1604, EC 1.14.13.15
   5beta-cholestan-3alpha,7alpha,12alpha-triol + H+ + NADPH + O2 -> 5beta-cholestane-3alpha,7alpha,12alpha,26-tetrol + H2O + NADP+  (cytosol)
   Genes: CYP27A1
   Evidence: PMID 1591235, 271969, 4026854, 7077149

10. HMR_1608, EC 1.14.13.15
   5beta-cholestane-3alpha,7alpha,12alpha,26-tetrol + NAD+ -> 3alpha,7alpha,12alpha-trihydroxy-5beta-cholestan-26-al + H+ + NADH  (cytosol)
   Genes: CYP27A1
   Evidence: PMID 1591235, 6338006

11. HMR_1611, EC 1.14.13.15
   3alpha,7alpha,12alpha-trihydroxy-5beta-cholestan-26-al + H2O + NAD+ -> 3alpha,7alpha,12alpha-trihydroxy-5beta-cholestanate + 2 H+ + NADH  (cytosol)
   Genes: CYP27A1
   Evidence: PMID 1591235, 5723340, 5914340

12. Cholate Coenzyme A Ligase (HMR_1627), EC 6.2.1.7
   3alpha,7alpha,12alpha-trihydroxy-5beta-cholestanate + ATP + CoA -> 25(R)THCA-CoA + AMP + PPi  (cytosol)
   Genes: SLC27A5 or SLC27A2
   Evidence: PMID 10479480, 10749848, 11980911

13. RE2626 (RE2626C)
   H2O + NADP+ + 3alpha,7alpha,12alpha-trihydroxy-5beta-cholestan-27-al <-> 3alpha,7alpha,12alpha-trihydroxy-5beta-cholestanate + 2 H+ + NADPH  (cytosol)
   Evidence: PMID 9210654, 9660774

14. Aldehyde Dehydrogenase (NAD+) (RE3346C), EC 1.2.1.3
   3alpha,7alpha,12alpha-trihydroxy-5beta-cholestanate + 2 H+ + NADH <-> H2O + NAD+ + 3alpha,7alpha,12alpha-trihydroxy-5beta-cholestan-27-al  (cytosol)
   Genes: ALDH3A1 or ALDH9A1
   Evidence: PMID 1591235

15. RE3252 (RE3252C)
   5beta-cholestane-3alpha,7alpha,12alpha,27,27-pentaol <-> H2O + 3alpha,7alpha,12alpha-trihydroxy-5beta-cholestan-27-al  (cytosol)
   Evidence: PMID 9210654, 9660774

16. HMR_1803, EC 1.14.13.15
   3alpha,7alpha,12alpha-trihydroxy-5beta-cholestan-26-al + H+ + NADH <-> 5beta-cholestane-3alpha,7alpha,12alpha,27-tetraol + NAD+  (cytosol)
   Genes: CYP27A1
   Evidence: PMID 9660774

17. HMR_1804, EC 1.14.13.-
   5beta-cholestane-3alpha,7alpha,12alpha,27-tetraol + H+ + NADPH + O2 -> 5beta-cholestane-3alpha,7alpha,12alpha,27,27-pentaol + H2O + NADP+  (cytosol)
   Genes: CYP2E1 or CYP27A1
   Evidence: PMID 9210654, 9660774

18. RE3251 (RE3251C)
   5beta-cholestane-3alpha,7alpha,12alpha,26-tetrol + H+ + NADPH + O2 -> 5beta-cholestane-3alpha,7alpha,12alpha,27,27-pentaol + H2O + NADP+  (cytosol)
   Evidence: PMID 9210654, 9660774

19. Quinine 3-Monooxygenase (RE1806C), EC 1.14.13.67
   5beta-cholestan-3alpha,7alpha,12alpha-triol + H+ + NADPH + O2 -> H2O + NADP+ + 5beta-cholestane-3alpha,7alpha,12alpha,25-tetrol  (cytosol)
   Evidence: PMID 10706592, 11454857, 9931427

20. Quinine 3-Monooxygenase (RE1809C), EC 1.14.13.67
   H+ + NADPH + O2 + 5beta-cholestane-3alpha,7alpha,12alpha,25-tetrol -> H2O + NADP+ + 5beta-cholestane-3alpha,7alpha,12alpha,23,25-pentol  (cytosol)
   Evidence: PMID 10706592, 11454857, 9931427

21. Quinine 3-Monooxygenase (RE1811C), EC 1.14.13.67
   H+ + NADPH + O2 + 5beta-cholestane-3alpha,7alpha,12alpha,25-tetrol -> H2O + NADP+ + 5beta-cholestane-3alpha,7alpha,12alpha,24r,25-pentol  (cytosol)
   Evidence: PMID 10706592, 11454857, 9931427

22. Quinine 3-Monooxygenase (RE1812C), EC 1.14.13.67
   H+ + NADPH + O2 + 5beta-cholestane-3alpha,7alpha,12alpha,25-tetrol -> H2O + NADP+ + 5beta-cholestane-3alpha,7alpha,12alpha,25,27-pentol  (cytosol)
   Evidence: PMID 10706592, 11454857, 9931427

23. HMR_1599, EC 1.1.1.50, 1.1.1.213
   7alpha,12alpha-dihydroxy-5beta-cholestan-3-one + H+ + NADPH -> 5beta-cholestan-3alpha,7alpha,12alpha-triol + NADP+  (cytosol)
   Genes: AKR1C2 or AKR1C1 or AKR1C3 or AKR1C4
   Evidence: PMID 1591235, 3459552

24. HMR_1605, EC 1.14.13.15
   5beta-cholestan-3alpha,7alpha,12alpha-triol + H+ + NADPH + O2 -> 5beta-cholestane-3alpha,7alpha,12alpha,26-tetrol + H2O + NADP+  (mitochondria)
   Genes: CYP27A1
   Evidence: PMID 1708392, 2019602, 9660774

25. HMR_1609, EC 1.14.13.15
   5beta-cholestane-3alpha,7alpha,12alpha,26-tetrol + NAD+ -> 3alpha,7alpha,12alpha-trihydroxy-5beta-cholestan-26-al + H+ + NADH  (mitochondria)
   Genes: CYP27A1

26. HMR_1613, EC 1.14.13.15
   3alpha,7alpha,12alpha-trihydroxy-5beta-cholestan-26-al + NADH + O2 -> 3alpha,7alpha,12alpha-trihydroxy-5beta-cholestanate + H2O + NAD+  (mitochondria)
   Genes: CYP27A1

27. RE2626M
   3alpha,7alpha,12alpha-trihydroxy-5beta-cholestan-27-al + H2O + NADP+ <-> 3alpha,7alpha,12alpha-trihydroxy-5beta-cholestanate + 2 H+ + NADPH  (mitochondria)
   Genes: CYP27A1
   Evidence: PMID 9210654, 9660774

28. Aldehyde Dehydrogenase (NAD+) (RE3346M), EC 1.2.1.3
   3alpha,7alpha,12alpha-trihydroxy-5beta-cholestanate + 2 H+ + NADH -> 3alpha,7alpha,12alpha-trihydroxy-5beta-cholestan-27-al + H2O + NAD+  (mitochondria)
   Genes: ALDH2 or ALDH1B1 or ALDH7A1
   Evidence: PMID 1591235

29. HMR_1806, EC 1.14.13.15
   3alpha,7alpha,12alpha-trihydroxy-5beta-cholestan-27-al + H+ + NADH <-> 5beta-cholestane-3alpha,7alpha,12alpha,27-tetraol + NAD+  (mitochondria)
   Genes: CYP27A1
   Evidence: PMID 9660774

30. HMR_1802, EC 1.14.13.-
   5beta-cholestan-3alpha,7alpha,12alpha-triol + H+ + NADPH + O2 <-> 5beta-cholestane-3alpha,7alpha,12alpha,27-tetraol + H2O + NADP+  (mitochondria)
   Genes: CYP2E1 or CYP27A1
   Evidence: PMID 9660774, 9660774, 9210654

31. HMR_1805, EC 1.14.13.-
   5beta-cholestane-3alpha,7alpha,12alpha,27-tetraol + H+ + NADPH + O2 -> 5beta-cholestane-3alpha,7alpha,12alpha,27,27-pentaol + H2O + NADP+  (mitochondria)
   Genes: CYP2E1 or CYP27A1
   Evidence: PMID 9210654, 9660774

32. Cholestanetriol 26-Monooxygenase (HMR_1807), EC 1.14.13.15
   3alpha,7alpha,12alpha-trihydroxy-5beta-cholestan-27-al + H2O <-> 5beta-cholestane-3alpha,7alpha,12alpha,27,27-pentaol  (mitochondria)
   Genes: CYP27A1
   Evidence: PMID 9210654, 9660774

33. RE2625M, EC 1.14.13.67
   5beta-cholestane-3alpha,7alpha,12alpha,26-tetrol + NAD+ <-> 3alpha,7alpha,12alpha-trihydroxy-5beta-cholestan-27-al + H+ + NADH  (mitochondria)
   Genes: CYP27A1
   Evidence: PMID 9660774

34. HMR_1614, EC 1.14.13.15
   3alpha,7alpha,12alpha-trihydroxy-5beta-cholestan-26-al + NADPH + O2 -> 3alpha,7alpha,12alpha-trihydroxy-5beta-cholestanate + H2O + NADP+  (mitochondria)
   Genes: CYP27A1
   Evidence: PMID 1708392, 9660774

35. HMR_1610, EC 1.14.13.15
   5beta-cholestane-3alpha,7alpha,12alpha,26-tetrol + NADP+ -> 3alpha,7alpha,12alpha-trihydroxy-5beta-cholestan-26-al + H+ + NADPH  (mitochondria)
   Genes: CYP27A1
   Evidence: PMID 1708392, 9660774

36. RE3251 (RE3251M)
   5beta-cholestane-3alpha,7alpha,12alpha,26-tetrol + H+ + NADPH + O2 -> 5beta-cholestane-3alpha,7alpha,12alpha,27,27-pentaol + H2O + NADP+  (mitochondria)
   Genes: CYP27A1
   Evidence: PMID 9210654, 9660774

37. HMR_1624, EC 6.2.1.7
   3alpha,7alpha,12alpha-trihydroxy-5beta-cholestanate + ATP + CoA -> 25(R)THCA-CoA + AMP + PPi  (endoplasmic reticulum)
   Genes: SLC27A5 or SLC27A2
   Evidence: PMID 10198260, 3183523, 8301225

38. Alpha-Methylacyl Coenzyme A Racemase (AMACRr), EC 5.1.99.4
   25(R)THCA-CoA -> 25(S)THCA-CoA  (endoplasmic reticulum)
   Genes: AMACR

39. HMR_1625, EC 6.2.1.7
   3alpha,7alpha,12alpha-trihydroxy-5beta-cholestanate + ATP + CoA -> 25(R)THCA-CoA + AMP + PPi  (peroxisome)
   Genes: SLC27A5 or SLC27A2

40. HMR_1632, EC 5.1.99.4
   25(R)THCA-CoA -> 25(S)THCA-CoA  (peroxisome)
   Genes: AMACR
   Evidence: PMID 11864182, 11060344, 10709654, 11060344, 11060344

41. HMR_1638, EC 1.3.3.6, 1.17.99.-
   25(S)THCA-CoA + FADH2 + O2 -> 3alpha,7alpha,12alpha-trihydroxy-5beta-cholest-24-enoyl-CoA + FAD + 2 H2O  (peroxisome)
   Genes: ACOX3 or ACOX1

42. HMR_1642, EC 4.2.1.107
   3alpha,7alpha,12alpha-trihydroxy-5beta-cholest-24-enoyl-CoA + H2O -> (24R,25R)3alpha,7alpha,12alpha,24-tetrahydroxy-5beta-cholestanoyl-CoA  (peroxisome)
   Genes: ACAA1 and EHHADH and HSD17B4
   Evidence: PMID 8902629

43. HMR_1646, EC 1.1.1.35, 1.1.1.211
   (24R,25R)3alpha,7alpha,12alpha,24-tetrahydroxy-5beta-cholestanoyl-CoA + NAD+ -> 3alpha,7alpha,12alpha-trihydroxy-5beta-24-oxocholestanoyl-CoA + H+ + NADH  (peroxisome)
   Genes: ACAA1 and EHHADH and HSD17B4
   Evidence: PMID 11330072

44. HMR_1652, EC 2.3.1.176, 2.3.1.16
   3alpha,7alpha,12alpha-trihydroxy-5beta-24-oxocholestanoyl-CoA + CoA -> choloyl-CoA + propanoyl-CoA  (peroxisome)
   Genes: ACAA1 or SCP2 or MYO5B
   Evidence: PMID 1121274, 11356164, 6378901

45. HMR_1663, EC 3.1.2.27
   choloyl-CoA + H2O -> cholate + CoA + H+  (peroxisome)
   Genes: ACOT8
   Evidence: PMID 11454857, 10944470, 10817395, 11673457

46. HMR_1667, EC 2.3.1.65
   choloyl-CoA + taurine -> CoA + taurocholate  (peroxisome)
   Genes: BAAT
   Evidence: PMID 10884298, 12239217, 12543708, 15026425, 3741411, 6884990

47. Bile Acid Coenzyme A: Amino Acid N-Acyltransferase (BAAT1x), EC 2.3.1.65
   choloyl-CoA + glycine -> CoA + glycocholate  (peroxisome)
   Genes: BAAT

48. Hydroxysteroid (17-Beta) Dehydrogenase 4 (HSD17B4x), EC 3.10.1.1
   3alpha,7alpha,12alpha-trihydroxy-5beta-cholest-24-enoyl-CoA + H+ + NADPH + O2 -> 3alpha,7alpha,12alpha-trihydroxy-5beta-24-oxocholestanoyl-CoA + H2O + NADP+  (peroxisome)
   Genes: HSD17B4

49. HMR_1639, EC 1.3.3.6, 1.17.99.-
   25(S)THCA-CoA + O2 -> 3alpha,7alpha,12alpha-trihydroxy-5beta-cholest-24-enoyl-CoA + H2O2  (peroxisome)
   Genes: ACOX3 or ACOX1
   Evidence: PMID 11356170, 8943006

50. Alpha-Methylacyl Coenzyme A Racemase (HMR_1635), EC 5.1.99.4
   25(R)THCA-CoA -> 25(S)THCA-CoA  (mitochondria)
   Genes: AMACR
   Evidence: PMID 11864182, 11060344, 10709654, 11060344, 11060344

51. Acyl Coenzyme A Oxidase (HMR_1637), EC 1.3.3.6, 1.17.99.-
   25(S)THCA-CoA + O2 -> 3alpha,7alpha,12alpha-trihydroxy-5beta-cholest-24-enoyl-CoA + H2O2  (mitochondria)
   Genes: ACOX3 or ACOX1
   Evidence: PMID 10709654

52. Propanoyl Coenzyme A C-Acyltransferase (HMR_1653), EC 2.3.1.176, 2.3.1.16
   3alpha,7alpha,12alpha-trihydroxy-5beta-24-oxocholestanoyl-CoA + CoA -> choloyl-CoA + propanoyl-CoA  (mitochondria)
   Genes: ACAA1 or SCP2 or MYO5B
   Evidence: PMID 1121274, 11356164, 6378901

53. HMR_1662, EC 3.1.2.27
   choloyl-CoA + H2O -> cholate + CoA + H+  (mitochondria)
   Genes: ACOT8
   Evidence: PMID 11454857, 10944470, 10817395, 11673457

54. HMR_3799, EC 3.1.2.2
   H2O + propanoyl-CoA -> CoA + H+ + propanoate  (mitochondria)
   Genes: ACOT7 or ACOT2 or BAAT or ACOT4 or ACOT1 or ACOT6
   Evidence: PMID 11013297, 11013297

55. Propionyl Coenzyme A C2-Trimethyltridecanoyltransferase (RE1836M), EC 2.3.1.154
   CoA + O2 + 25(R)DHCA-CoA <-> H2O + propanoyl-CoA + chenodeoxycholoyl-CoA  (mitochondria)
   Genes: SCP2
   Evidence: PMID 10706581

56. Palmitoyl Coenzyme A Hydrolase (RE1835M), EC 3.1.2.2
   H2O + chenodeoxycholoyl-CoA <-> CoA + H+ + Chenodeoxycholate  (mitochondria)
   Genes: ACOT7 or ACOT2
   Evidence: PMID 10817395, 10944470, 11454857, 11673457

57. HMR_1659
   ATP [cytosol] + choloyl-CoA [cytosol] + H2O [cytosol] -> ADP [cytosol] + choloyl-CoA [peroxisome] + H+ [cytosol] + Pi [cytosol]
   Genes: IDH3G or PDZD4 or ABCD1 or SLC6A8 or PNCK or DUSP9 or SSR4 or SRPK3 or BCAP31 or PLXNB3 or L1CAM
   Evidence: PMID 18619829

58. HMR_1660, EC 3.1.2.27
   choloyl-CoA + H2O -> cholate + CoA + H+  (cytosol)
   Genes: ACOT8
   Evidence: PMID 10884298

59. HMR_1830, EC 1.14.13.17
   cholate + H2O + NADP+ -> 3alpha,12alpha-dihydroxy-5beta-cholanate + H+ + NADPH + O2  (cytosol)
   Genes: CYP7A1
   Evidence: PMID 12393855, 11344576

60. HMR_1832, EC 6.2.1.7
   3alpha,12alpha-dihydroxy-5beta-cholanate + ATP + CoA <-> AMP + deoxycholoyl-CoA + PPi  (cytosol)
   Genes: SLC27A5 or SLC27A2
   Evidence: PMID 6639941

61. HMR_1835, EC 2.3.1.65
   CoA + H+ + taurodeoxycholate <-> deoxycholoyl-CoA + taurine  (cytosol)
   Genes: BAAT
   Evidence: PMID 11980911, 11980911, 10884298

62. HMR_10069
   deoxycholoyl-CoA + glycine -> CoA + glycodeoxycholate  (cytosol)

63. Glycodeoxycholate Amidohydrolase (HMR_1834), EC 3.5.1.24
   3alpha,12alpha-dihydroxy-5beta-cholanate + glycine + H+ <-> glycodeoxycholate + H2O  (cytosol)

64. Glycodeoxycholic acid sulfotransferase (GDCASULT), EC 2.8.2.14
   glycodeoxycholate + PAPS -> H+ + PAP + Glycodeoxycholic acid 3-sulfate  (cytosol)
   Genes: SULT2A1
   Evidence: PMID 16949895, 19131563, 25210150

65. HMR_1843, EC 2.8.2.14
   PAPS + taurolithocholate <-> H+ + PAP + sulfotaurolithocholate  (cytosol)
   Genes: SULT2A1

66. HMR_1668, EC 2.3.1.65
   choloyl-CoA + taurine -> CoA + taurocholate  (cytosol)
   Genes: BAAT
   Evidence: PMID 10884298, 12239217, 12543708, 15026425, 3741411, 6884990

67. Taurocholic acid sulfotransferase (TCASULT), EC 2.8.2.14
   PAPS + taurocholate -> H+ + PAP + Taurocholic acid 3-sulfate  (cytosol)
   Genes: SULT2A1
   Evidence: PMID 16949895, 19131563, 25210150

68. HMR_1723, EC 2.3.1.65
   chenodeoxycholoyl-CoA + taurine -> CoA + taurochenodeoxycholate  (cytosol)
   Genes: BAAT
   Evidence: PMID 12810727, 6884990

69. Taurochenodeoxycholic acid 6alpha-hydroxylase (TCDCA6AH), EC 1.14.13.97
   NADPH + O2 + taurochenodeoxycholate -> H2O + NADP+ + Taurohyocholic acid; N-(3alpha,6alpha,7alpha-Trihydroxy-5beta-cholan-24-oyl)taurine  (cytosol)
   Genes: CYP3A4
   Evidence: PMID 10216279, 17263554

70. Taurochenodeoxycholic acid sulfotransferase (TCDCASULT), EC 2.8.2.14
   PAPS + taurochenodeoxycholate -> H+ + PAP + Taurochenodeoxycholic acid 3-sulfate  (cytosol)
   Genes: SULT2A1
   Evidence: PMID 16949895, 19131563, 25210150

71. HMR_1841, EC 6.2.1.-, 2.3.1.65
   AMP + H+ + PPi + taurolithocholate <-> ATP + lithocholate + taurine  (cytosol)
   Genes: BAAT
   Evidence: PMID 11980911, 11980911

72. Lithocholic acid 1beta-hydroxylase (HMR_1838), EC 1.14.13.97
   2 H+ + lithocholate + NADPH + O2 -> H2O + hyodeoxycholate + NADP+  (cytosol)
   Genes: CYP3A4

73. UDP-Glucuronosyltransferase (UGT) cytosolic (hyodeoxycholic acid) (HDCA24GSc), EC 2.4.1.17
   hyodeoxycholate + UDP-glucuronate -> H+ + UDP + Hyodeoxycholic acid-24glucuronide, HDCA-24G  (cytosol)
   Genes: UGT2A3 or UGT2A1 or UGT1A3
   Evidence: PMID 10529008, 8244999, 21995321, 23756265

74. UDP-Glucuronosyltransferase (UGT) cytosolic (hyodeoxycholic acid) (HDCA6GSc), EC 2.4.1.17
   hyodeoxycholate + UDP-glucuronate -> H+ + UDP + Hyodeoxycholic acid-6glucuronide, HDCA-6G  (cytosol)
   Genes: UGT2A3 or UGT2B4 or UGT2B7 or UGT2A1
   Evidence: PMID 10529008, 8244999, 23756265

75. HMR_10121, EC 6.2.1.7
   ATP + CoA + hyodeoxycholate -> AMP + H+ + PPi + hyodeoxycholoyl-CoA  (cytosol)

76. HMR_10122
   H2O + hyodeoxycholoyl-CoA -> CoA + hyodeoxycholate  (cytosol)

77. HMR_10123
   taurine + hyodeoxycholoyl-CoA -> CoA + H+ + tauro-hyodeoxycholic acid  (cytosol)

78. HMR_10124
   glycine + hyodeoxycholoyl-CoA -> CoA + H+ + glycohyodeoxycholic acid  (cytosol)

79. HMR_1839, EC 1.14.13.95
   H+ + lithocholate + NADPH + O2 -> 3alpha,12alpha-dihydroxy-5beta-cholanate + H2O + NADP+  (cytosol)
   Genes: CYP8B1
   Evidence: PMID 11980911

80. 3-dehydro-deoxycholic acid formation (3DHDCAS), EC 1.14.13.97
   3alpha,12alpha-dihydroxy-5beta-cholanate + H+ + NADPH + O2 -> 2 H2O + NADP+ + 3-dehydro-Deoxycholate  (cytosol)
   Genes: CYP3A4
   Evidence: PMID 15708356, 17263554

81. UDP-Glucuronosyltransferase (UGT) cytosolic (deoxycholic acid) (DCA24GSc), EC 2.4.1.17
   3alpha,12alpha-dihydroxy-5beta-cholanate + UDP-glucuronate -> UDP + Deoxycholic acid-24glucuronide, CDA-24G  (cytosol)
   Genes: UGT2B7 or UGT2A1
   Evidence: PMID 23756265, 21995321

82. UDP-Glucuronosyltransferase (UGT) cytosolic (deoxycholic acid) (DCA3GSc), EC 2.4.1.17
   3alpha,12alpha-dihydroxy-5beta-cholanate + UDP-glucuronate -> UDP + Deoxycholic acid-3glucuronide, CDA-3G  (cytosol)
   Genes: UGT2B7 or UGT2A1
   Evidence: PMID 23756265, 21995321

83. Deoxycholic acid sulfotransferase (DCASULT), EC 2.8.2.14
   3alpha,12alpha-dihydroxy-5beta-cholanate + PAPS -> H+ + PAP + Deoxycholic acid 3-sulfate  (cytosol)
   Genes: SULT2A1
   Evidence: PMID 16949895, 19131563, 25210150

84. HMR_1844, EC 6.2.1.-, 2.3.1.65
   AMP + glycolithocholate + H+ + PPi <-> ATP + glycine + lithocholate  (cytosol)
   Genes: BAAT
   Evidence: PMID 11980911, 11980911

85. HMR_1670, EC 2.3.1.65
   choloyl-CoA + glycine -> CoA + glycocholate  (cytosol)
   Genes: BAAT
   Evidence: PMID 10884298, 12239217, 12543708, 15026425, 3741411, 6884990

86. Glycocholic acid sulfotransferase (GCASULT), EC 2.8.2.14
   glycocholate + PAPS -> H+ + PAP + Glycocholic acid 3-sulfate  (cytosol)
   Genes: SULT2A1
   Evidence: PMID 16949895, 19131563, 25210150

87. HMR_1722, EC 2.3.1.65
   chenodeoxycholoyl-CoA + glycine -> CoA + glycochenodeoxycholate  (cytosol)
   Genes: BAAT
   Evidence: PMID 12810727, 6884990

88. Glycochenodeoxycholic acid sulfotransferase (GCDCASULT), EC 2.8.2.14
   glycochenodeoxycholate + PAPS -> H+ + PAP + Glycochenodeoxycholic acid 3-sulfate  (cytosol)
   Genes: SULT2A1
   Evidence: PMID 16949895, 19131563, 25210150

89. Formation of Glycoursodeoxycholate (HC02196c)
   glycine + Ursodeoxycholyl Coenzyme A -> CoA + glycoursodeoxycholate  (cytosol)
   Genes: BAAT
   Evidence: PMID 11344576, 6631218

90. Transport of Bile Acid, Glycoursodeoxycholate, Active Transport (HC02196te)
   ATP [cytosol] + glycoursodeoxycholate [cytosol] + H2O [cytosol] -> ADP [cytosol] + glycoursodeoxycholate [extracellular] + H+ [cytosol] + Pi [cytosol]
   Genes: ABCB11 or ABCC3 or ABCC11
   Evidence: PMID 19498215

91. Glycoursodeoxycholic acid sulfotransferase (GUDCASULT), EC 2.8.2.14
   glycoursodeoxycholate + PAPS -> H+ + PAP + Glycoursodeoxycholic acid 3-sulfate  (cytosol)
   Genes: SULT2A1
   Evidence: PMID 16949895, 19131563, 25210150

92. HMR_10108
   glycine + hyocholoyl-CoA -> CoA + H+ + glycohyocholic acid  (cytosol)
   Evidence: PMID 12810727, 6884990

93. HMR_10114
   glycine + dehydrocholoyl-CoA -> CoA + H+ + glycodehydrocholic acid  (cytosol)
   Evidence: PMID 12810727, 6884990

94. HMR_10131
   glycine + ursodeoxycholoyl-CoA -> CoA + glycoursodeoxycholate  (cytosol)

95. 3-dehydro-lithocholic acid formation (3DHLCAS), EC 1.14.13.97
   H+ + lithocholate + NADPH + O2 -> 2 H2O + NADP+ + 3-dehydro-Lithocholate  (cytosol)
   Genes: CYP3A4
   Evidence: PMID 15708356, 17263554

96. UDP-Glucuronosyltransferase (UGT) cytosolic (lithocholic acid) (LCA24GSc), EC 2.4.1.17
   lithocholate + UDP-glucuronate -> UDP + Lithocholic acid-24glucuronide, CDCA-24G  (cytosol)
   Genes: UGT2A3 or UGT2B7 or UGT2A1 or UGT1A3
   Evidence: PMID 17058234, 23756265, 25210150

97. UDP-Glucuronosyltransferase (UGT) cytosolic (lithocholic acid) (LCA3GSc), EC 2.4.1.17
   lithocholate + UDP-glucuronate -> UDP + Lithocholic acid-3glucuronide, CDCA-3G  (cytosol)
   Genes: UGT2A3 or UGT2B7 or UGT2A1
   Evidence: PMID 17058234, 23756265, 25210150, 16749861, 10529008, 21995321

98. Lithocholic acid sulfotransferase (LCASULT), EC 2.8.2.14
   lithocholate + PAPS -> H+ + PAP + Lithocholic acid 3-sulfate  (cytosol)
   Genes: SULT2A1
   Evidence: PMID 16949895, 19131563, 25210150

99. HMR_3911, EC 1.8.1.3
   H+ + NADH + taurine <-> H2O + hypotaurine + NAD+  (cytosol)
   Evidence: PMID 13979247, 16680556, 7295801

100. HMR_8759
   2 hypotaurine + O2 -> 2 taurine  (cytosol)

101. Formation of Tauroursodeoxycholate (HC02195c)
   taurine + Ursodeoxycholyl Coenzyme A -> CoA + tauroursodeoxycholate  (cytosol)
   Genes: BAAT
   Evidence: PMID 11344576, 6631218

102. Transport of Bile Acid, Tauroursodeoxycholate, Active Transport (HC02195te)
   ATP [cytosol] + H2O [cytosol] + tauroursodeoxycholate [cytosol] -> ADP [cytosol] + H+ [cytosol] + Pi [cytosol] + tauroursodeoxycholate [extracellular]
   Genes: ABCB11 or ABCC3 or ABCC11
   Evidence: PMID 19498215

103. Tauroursodeoxycholic acid sulfotransferase (TUDCASULT), EC 2.8.2.14
   PAPS + tauroursodeoxycholate -> H+ + PAP + Tauroursodeoxycholic acid 3-sulfate  (cytosol)
   Genes: SULT2A1
   Evidence: PMID 16949895, 19131563, 25210150

104. HMR_10093
   taurine + alpha-muricholoyl-CoA -> CoA + H+ + tauro-alpha-muricholic acid  (cytosol)
   Evidence: PMID 12810727, 6884990

105. HMR_10096
   taurine + beta-muricholoyl-CoA -> CoA + H+ + tauro-beta-muricholic acid  (cytosol)
   Evidence: PMID 12810727, 6884990

106. HMR_10099
   taurine + omega-muricholoyl-CoA -> CoA + H+ + tauro-omega-muricholic acid  (cytosol)
   Evidence: PMID 12810727, 6884990

107. HMR_10107
   taurine + hyocholoyl-CoA -> CoA + H+ + taurohyocholic acid  (cytosol)
   Evidence: PMID 12810727, 6884990

108. HMR_10113
   taurine + dehydrocholoyl-CoA -> CoA + H+ + taurodehydrocholic acid  (cytosol)
   Evidence: PMID 12810727, 6884990

109. HMR_10130
   taurine + ursodeoxycholoyl-CoA -> CoA + tauroursodeoxycholate  (cytosol)

110. 3-dehydrocholic acid formation (3DHCAS), EC 1.14.13.97
   cholate + H+ + NADPH + O2 -> 2 H2O + NADP+ + 3-Dehydrocholic acid; 3oxo-7alpha,12alpha-Dihydroxy-5beta-cholan-24-oic acid  (cytosol)
   Genes: CYP3A4
   Evidence: PMID 15708356, 17263554

111. UDP-Glucuronosyltransferase (UGT) cytosolic (cholic acid) (CA24GSc), EC 2.4.1.17
   cholate + UDP-glucuronate -> UDP + Cholic acid-24glucuronide, CA-24G  (cytosol)
   Genes: UGT2A1
   Evidence: PMID 10529008, 8244999, 21995321, 23756265

112. Cholic acid sulfotransferase (CASULT), EC 2.8.2.14
   cholate + PAPS -> H+ + PAP + Cholic acid 3-sulfate  (cytosol)
   Genes: SULT2A1
   Evidence: PMID 16949895, 19131563, 25210150

113. HMR_1682, EC 1.14.13.15
   5beta-cholestane-3alpha,7alpha-diol + H+ + NADPH + O2 -> 5beta-cholestane-3alpha,7alpha,26-triol + H2O + NADP+  (mitochondria)
   Genes: CYP27A1
   Evidence: PMID 1708392, 2019602, 9660774

114. Cholestanetriol 26-Monooxygenase (HMR_1685), EC 1.14.13.15
   5beta-cholestane-3alpha,7alpha,26-triol + NADP+ -> 3alpha,7alpha-dihydroxy-5beta-cholestan-26-al + H+ + NADPH  (mitochondria)
   Genes: CYP27A1
   Evidence: PMID 1708392, 9660774

115. HMR_1693, EC 1.14.13.15
   3alpha,7alpha-dihydroxy-5beta-cholestan-26-al + NADPH + O2 -> 3alpha,7alpha-dihydroxy-5beta-cholestanate + H2O + NADP+  (mitochondria)
   Genes: CYP27A1
   Evidence: PMID 1708392, 9660774

116. RE1807 (RE1807M), EC 1.14.13.67
   3alpha,7alpha-dihydroxy-5beta-cholestan-26-al + H2O + NADP+ <-> 3alpha,7alpha-dihydroxy-5beta-cholestanate + 2 H+ + NADPH  (mitochondria)
   Genes: CYP27A1
   Evidence: PMID 9660774

117. RE1804M, EC 1.5.3.11
   5beta-cholestane-3alpha,7alpha,26-triol + NAD+ <-> 3alpha,7alpha-dihydroxy-5beta-cholestan-26-al + H+ + NADH  (mitochondria)
   Genes: CYP27A1
   Evidence: PMID 9660774

118. 5-Beta-Cytochrome P450, Family 27, Subfamily A, Polypeptide 1 (P45027A15m), EC 1.14.13.15
   5beta-cholestane-3alpha,7alpha,26-triol + H+ + NADPH + O2 -> 3alpha,7alpha-dihydroxy-5beta-cholestan-26-al + 2 H2O + NADP+  (mitochondria)
   Genes: CYP27A1

119. HMR_1687, EC 1.14.13.15
   5beta-cholestane-3alpha,7alpha-diol + H+ + NADPH + O2 -> 5beta-cholestane-3alpha,7alpha,27-triol + H2O + NADP+  (mitochondria)
   Genes: CYP27A1
   Evidence: PMID 11454857

120. HMR_1689, EC 1.14.13.15
   5beta-cholestane-3alpha,7alpha,27-triol + NAD+ -> 3alpha,7alpha-dihydroxy-5beta-cholestan-27-al + H+ + NADH  (mitochondria)
   Genes: CYP27A1
   Evidence: PMID 9660774

121. HMR_1691, EC 1.14.13.15
   3alpha,7alpha-dihydroxy-5beta-cholestan-27-al + H2O + NADP+ -> 3alpha,7alpha-dihydroxy-5beta-cholestanate + 2 H+ + NADPH  (mitochondria)
   Genes: CYP27A1
   Evidence: PMID 9660774

122. HMR_1699, EC 6.2.1.28, 6.2.1.7
   3alpha,7alpha-dihydroxy-5beta-cholestanate + ATP + CoA -> 25(R)DHCA-CoA + AMP + PPi  (endoplasmic reticulum)
   Genes: SLC27A5 or SLC27A2
   Evidence: PMID 10198260, 12543708, 3183523

123. Alpha-Methylacyl Coenzyme A Racemase (Reductase) (AMACR2r), EC 5.1.99.4
   25(R)DHCA-CoA + 0.5 O2 -> H2O + 3alpha,7alpha-dihydroxy-5beta-cholest-24-enoyl-CoA  (endoplasmic reticulum)
   Genes: AMACR

124. HMR_1700, EC 6.2.1.28, 6.2.1.7
   3alpha,7alpha-dihydroxy-5beta-cholestanate + ATP + CoA -> 25(R)DHCA-CoA + AMP + PPi  (peroxisome)
   Genes: SLC27A5 or SLC27A2
   Evidence: PMID 10198260, 12543708, 3183523

125. HMR_1703, EC 5.1.99.4
   25(R)DHCA-CoA <-> 25(S)DHCA-CoA  (peroxisome)
   Genes: AMACR
   Evidence: PMID 7649182, 11060344, 10655068

126. HMR_1704, EC 1.17.99.3
   25(S)DHCA-CoA + O2 -> 3alpha,7alpha-dihydroxy-5beta-cholest-24-enoyl-CoA + H2O2  (peroxisome)
   Genes: ACOX2
   Evidence: PMID 8943006, 8387517

127. 3Alpha, 7Alpha, 12Alpha-Trihydroxy-5Beta-Cholest-24-Enoyl Coenzyme A Hydratase (HMR_1706), EC 4.2.1.107
   3alpha,7alpha-dihydroxy-5beta-cholest-24-enoyl-CoA + H2O -> (24R,25R)3alpha,7alpha,24-trihydroxy-5beta-cholestanoyl-CoA  (peroxisome)
   Genes: ACAA1 and EHHADH and HSD17B4
   Evidence: PMID 8902629

128. HMR_1708, EC 4.2.1.107
   (24R,25R)3alpha,7alpha,24-trihydroxy-5beta-cholestanoyl-CoA + NAD+ -> 3alpha,7alpha-dihydroxy-24-oxo-5beta-cholestanoyl coa + H+ + NADH  (peroxisome)
   Genes: ACAA1 and EHHADH and HSD17B4
   Evidence: PMID 8902629

129. HMR_1710, EC 2.3.1.176, 2.3.1.154
   3alpha,7alpha-dihydroxy-24-oxo-5beta-cholestanoyl coa + CoA -> chenodeoxycholoyl-CoA + propanoyl-CoA  (peroxisome)
   Genes: ACAA1 or SCP2 or MYO5B
   Evidence: PMID 1703300, 10706581

130. HMR_1716, EC 3.1.2.2
   chenodeoxycholoyl-CoA + H2O -> chenodiol + CoA + H+  (peroxisome)
   Genes: ACOT7 or ACOT2 or BAAT or ACOT4 or ACOT1 or ACOT6
   Evidence: PMID 11673457, 11454857, 10944470, 10817395

131. HMR_1720, EC 2.3.1.65
   chenodeoxycholoyl-CoA + taurine -> CoA + taurochenodeoxycholate  (peroxisome)
   Genes: BAAT
   Evidence: PMID 12810727, 6884990

132. Bile Acid Coenzyme A: Amino Acid N-Acyltransferase (BAAT4x), EC 2.3.1.65
   chenodeoxycholoyl-CoA + glycine -> CoA + glycochenodeoxycholate  (peroxisome)
   Genes: BAAT

133. Hydroxysteroid (17-Beta) Dehydrogenase 4 (HSD17B42x)
   (24R,25R)3alpha,7alpha,24-trihydroxy-5beta-cholestanoyl-CoA + 2 H+ + 2 NADPH + O2 -> 3alpha,7alpha-dihydroxy-5beta-cholest-24-enoyl-CoA + 3 H2O + 2 NADP+  (peroxisome)
   Genes: HSD17B4

134. Acyl-Coenzyme A Oxidase 2, Branched Chain (ACOX22x), EC 1.3.3.6
   3alpha,7alpha-dihydroxy-5beta-cholest-24-enoyl-CoA + FADH2 + 0.5 O2 -> (24R,25R)3alpha,7alpha,24-trihydroxy-5beta-cholestanoyl-CoA + FAD  (peroxisome)
   Genes: ACOX2
   Evidence: PMID 11181649